Model Exported from COBRA Toolbox (hongzhonglu/yeast_GEM_multi_omics_analysis): Pentose phosphate pathway
Organism: Saccharomyces cerevisiae S288C
13 reactions and 19 genes.

1. phosphoglucomutase
   D-glucose 6-phosphate <=> D-glucose 1-phosphate  (cytoplasm)
   Genes: PGM2 or PGM1

2. phosphopentomutase
   alpha-D-ribose 1-phosphate(2-) <=> ribose-5-phosphate  (cytoplasm)
   Genes: PGM1 or PGM2 or PRM15

3. phosphoribosylpyrophosphate synthetase
   ATP + ribose-5-phosphate => AMP + H+ + PRPP  (cytoplasm)
   Genes: (PRS1 and PRS2) or (PRS1 and PRS3) or (PRS1 and PRS4) or (PRS2 and PRS5) or (PRS4 and PRS5)

4. ribose-5-phosphate isomerase
   D-ribulose 5-phosphate <=> ribose-5-phosphate  (cytoplasm)
   Genes: RKI1

5. transketolase 1
   D-xylulose 5-phosphate + ribose-5-phosphate <=> glyceraldehyde 3-phosphate + sedoheptulose 7-phosphate  (cytoplasm)
   Genes: TKL2 or TKL1

6. transaldolase
   glyceraldehyde 3-phosphate + sedoheptulose 7-phosphate <=> D-erythrose 4-phosphate + D-fructose 6-phosphate  (cytoplasm)
   Genes: NQM1 or TAL1

7. transketolase 2
   D-erythrose 4-phosphate + D-xylulose 5-phosphate <=> D-fructose 6-phosphate + glyceraldehyde 3-phosphate  (cytoplasm)
   Genes: TKL2 or TKL1

8. D-Gluconate:NADP+ 5-oxidoreductase
   H+ + NADPH + 5-dehydro-D-gluconate => NADP(+) + D-gluconate  (cytoplasm)

9. glucose 6-phosphate dehydrogenase
   D-glucose 6-phosphate + NADP(+) => 6-O-phosphono-D-glucono-1,5-lactone + H+ + NADPH  (cytoplasm)
   Genes: ZWF1

10. 6-phosphogluconolactonase
   6-O-phosphono-D-glucono-1,5-lactone + H2O => 6-phospho-D-gluconate + H+  (cytoplasm)
   Genes: SOL4 or SOL3

11. phosphogluconate dehydrogenase
   6-phospho-D-gluconate + NADP(+) => CO2 + D-ribulose 5-phosphate + NADPH  (cytoplasm)
   Genes: GND2 or GND1

12. ribulose 5-phosphate 3-epimerase
   D-ribulose 5-phosphate <=> D-xylulose 5-phosphate  (cytoplasm)
   Genes: RPE1

13. 6-phosphogluconate phosphatase
   6-phospho-D-gluconate + H2O => phosphate + D-gluconate  (cytoplasm)
   Note: metabolites observed in metabolomics data (PR #156) | model.S(610,3928) curated (PR #222)

Genes: SOL4, SOL3, ZWF1, PGM2, PGM1, GND2, GND1, PRM15, PRS1, PRS2, PRS3, PRS4, PRS5, RKI1, RPE1, NQM1, TAL1, TKL2, TKL1